KBase model GCF_000283615.1: Riboflavin metabolism
Organism: Tetragenococcus halophilus NBRC 12172
9 reactions and 1 gene.
The model file names no subsystems; reactions are grouped by the subsystem or pathway that their identifiers have in BiGG, VMH, KEGG or MetaCyc, so a group may be only a fragment of its pathway.

1. GTP 7,8-8,9-dihydrolase (diphosphate-forming) (rxn00300_c0), EC 3.5.4.25
   3 H2O + GTP → PPi + Formate + 3 H+ + 2,5-Diamino-6-(5'-phosphoribosylamino)-4-pyrimidineone  (cytosol)
   KEGG R00425

2. 2,5-Diamino-6-hydroxy-4-(5-phosphoribosylamino)-pyrimidine 2-aminohydrolase (rxn02475_c0), EC 3.5.4.26
   H2O + H+ + 2,5-Diamino-6-(5'-phosphoribosylamino)-4-pyrimidineone → NH3 + 5-Amino-6--5-phosphoribosylaminouracil  (cytosol)
   KEGG R03459

3. 5-amino-6-(5-phosphoribitylamino)uracil:NADP+ 1'-oxidoreductase (rxn02474_c0), EC 1.1.1.193
   NADPH + H+ + 5-Amino-6--5-phosphoribosylaminouracil → NADP + 5-Amino-6--5-phosphoribitylaminouracil  (cytosol)
   KEGG R03458

4. pyrimidine phosphatase (rxn05039_c0), EC 3.1.3.-, 3.1.3.104
   H2O + 5-Amino-6--5-phosphoribitylaminouracil → Phosphate + 4--1-D-Ribitylamino-5-aminouracil  (cytosol)
   KEGG R07280

5. 5-amino-6-(D-ribitylamino)uracil butanedionetransferase (rxn03080_c0), EC 2.5.1.78
   4--1-D-Ribitylamino-5-aminouracil + 3-4-dihydroxy-2-butanone4-phosphate → 2 H2O + Phosphate + H+ + 6-7-Dimethyl-8--1-D-ribityllumazine  (cytosol)
   KEGG R04457

6. 6,7-Dimethyl-8-(1-D-ribityl)lumazine:6,7-dimethyl-8-(1-D-ribityl)lumazine 2,3-butanediyltransferase (rxn00048_c0), EC 2.5.1.9
   H+ + 2 6-7-Dimethyl-8--1-D-ribityllumazine → Riboflavin + 4--1-D-Ribitylamino-5-aminouracil  (cytosol)
   KEGG R00066

7. ATP:riboflavin 5'-phosphotransferase (rxn00392_c0), EC 2.7.1.26
   ATP + Riboflavin ⇌ ADP + FMN + H+  (cytosol)
   Genes: TEH_RS06270
   KEGG R00549

8. ATP:FMN adenylyltransferase (rxn00122_c0), EC 2.7.7.2
   ATP + FMN → PPi + FAD  (cytosol)
   Genes: TEH_RS06270
   KEGG R00161

9. D-ribulose 5-phosphate formate-lyase (L-3,4-dihydroxybutan-2-one 4-phosphate-forming) (rxn05040_c0), EC 4.1.99.12
   D-Ribulose5-phosphate → Formate + H+ + 3-4-dihydroxy-2-butanone4-phosphate  (cytosol)
   KEGG R07281